One subsystem of filtered-Reactions.tbl (DriesClose/Validation-PaRMMoSaHN), a genome-scale metabolic model of an organism or community that the file does not name: 24 reactions and 21 genes.

1. ATP phosphohydrolase (protein-secreting), EC 7.1.2.2, 3.6.3.14
   H2O + ATP => Phosphate + H+ + ADP  (cytosol)
   Genes: (EABAIN_09625 and EABAIN_09635) or EABAIN_01505 or EABAIN_01510 or EABAIN_01770 or EABAIN_01775 or EABAIN_03870 or EABAIN_03895 or EABAIN_05365 or EABAIN_05520 or EABAIN_06840 or EABAIN_06845 or EABAIN_09280 or EABAIN_09285 or EABAIN_09605 or EABAIN_09790

2. UTP phosphohydrolase, EC 3.6.1.15
   H2O + UTP => Phosphate + H+ + UDP  (cytosol)
   Genes: EABAIN_05520

3. GTP phosphohydrolase (vesicle-releasing), EC 3.6.1.15
   H2O + GTP => Phosphate + H+ + GDP  (cytosol)
   Genes: EABAIN_05520

4. CTP phosphohydrolase, EC 3.6.1.15
   H2O + CTP => Phosphate + H+ + CDP  (cytosol)
   Genes: EABAIN_05520

5. 2'-Deoxycytidine diphosphate:oxidized-thioredoxin 2'-oxidoreductase, EC 1.17.4.1
   CDP + trdrd => H2O + dCDP + trdox  (cytosol)
   Genes: EABAIN_05545 and EABAIN_05550

6. 2'-Deoxyribonucleoside diphosphate:oxidized-thioredoxin 2'-oxidoreductase, EC 1.17.4.1
   H2O + trdox + 2'-Deoxyribonucleoside diphosphate <=> trdrd + Ribonucleoside diphosphate  (cytosol)
   Genes: EABAIN_05545 and EABAIN_05550

7. 2'-Deoxyadenosine 5'-diphosphate:oxidized-thioredoxin 2'-oxidoreductase, EC 1.17.4.1
   ADP + trdrd => H2O + dADP + trdox  (cytosol)
   Genes: EABAIN_05545 and EABAIN_05550

8. 2'-Deoxyguanosine 5'-diphosphate:oxidized-thioredoxin 2'-oxidoreductase, EC 1.17.4.1
   GDP + trdrd => H2O + dGDP + trdox  (cytosol)
   Genes: EABAIN_05545 and EABAIN_05550

9. 2'-Deoxyuridine 5'-diphosphate:oxidized-thioredoxin 2'-oxidoreductase, EC 1.17.4.1
   UDP + trdrd => H2O + dUDP + trdox  (cytosol)
   Genes: EABAIN_05545 and EABAIN_05550

10. ATP:dUMP phosphotransferase, EC 2.7.4.12, 2.7.4.13, 2.7.4.9
   H+ + ATP + dUMP <=> ADP + dUDP  (cytosol)
   Genes: EABAIN_02195

11. Thiamin diphosphate phosphohydrolase, EC 3.6.1.15
   H2O + TPP => Phosphate + 2 H+ + Thiamine phosphate  (cytosol)
   Genes: EABAIN_05520

12. ITP phosphohydrolase, EC 3.6.1.15
   H2O + ITP => Phosphate + H+ + IDP  (cytosol)
   Genes: EABAIN_05520

13. NTP phosphohydrolase, EC 3.6.1.15
   H2O + NTP => Phosphate + H+ + NDP  (cytosol)
   Genes: EABAIN_05520

14. dUTP nucleotidohydrolase, EC 3.6.1.15
   H2O + dUTP => Phosphate + H+ + dUDP  (cytosol)
   Genes: EABAIN_05520

15. dCTP aminohydrolase (dUMP-forming), EC 3.5.4.30
   2 H2O + dCTP => PPi + H+ + NH3 + dUMP  (cytosol)

16. 5,10-Methylenetetrahydrofolate:dUMP C-methyltransferase, EC 2.1.1.45
   5-10-Methylenetetrahydrofolate + dUMP => Dihydrofolate + dTMP  (cytosol)
   Genes: EABAIN_07955

17. ATP:dTMP phosphotransferase, EC 2.7.4.12, 2.7.4.13, 2.7.4.9
   H+ + ATP + dTMP <=> ADP + dTDP  (cytosol)
   Genes: EABAIN_02195 or EABAIN_10615

18. TMDSf, EC 2.1.1.45
   5-10-Methylenetetrahydrofolate + dUMP + FMNH2 <=> H+ + FMN + Tetrahydrofolate + dTMP  (cytosol)
   Genes: EABAIN_07955

19. nucleoside-triphosphatase (dITP), EC 3.6.1.15
   H2O + dITP => Phosphate + H+ + dIDP  (cytosol)
   Genes: EABAIN_05520

20. nucleoside-triphosphatase (XTP), EC 3.6.1.15
   H2O + XTP => Phosphate + H+ + XDP  (cytosol)
   Genes: EABAIN_05520

21. nucleoside triphosphate phosphohydrolase, EC 3.6.1.15
   H2O + dGTP => Phosphate + H+ + dGDP  (cytosol)
   Genes: EABAIN_05520

22. nucleoside triphosphate phosphohydrolase, EC 3.6.1.15
   H2O + dATP => Phosphate + H+ + dADP  (cytosol)
   Genes: EABAIN_05520

23. nucleoside triphosphate phosphohydrolase, EC 3.6.1.15
   H2O + dCTP => Phosphate + H+ + dCDP  (cytosol)
   Genes: EABAIN_05520

24. NUCLEOSIDE-TRIPHOSPHATASE-RXN, EC 3.6.1.15
   H2O + TTP => Phosphate + H+ + dTDP  (cytosol)
   Genes: EABAIN_05520

Genes: EABAIN_09625, EABAIN_09635, EABAIN_01505, EABAIN_01510, EABAIN_01770, EABAIN_01775, EABAIN_03870, EABAIN_03895, EABAIN_05365, EABAIN_05520, EABAIN_06840, EABAIN_06845, EABAIN_09280, EABAIN_09285, EABAIN_09605, EABAIN_09790, EABAIN_02195, EABAIN_10615, EABAIN_07955, EABAIN_05545, EABAIN_05550

Subsystem: pyrimidine deoxyribonucleotides de novo biosynthesis IV